# Alanine, aspartate and glutamate metabolism - Chlamydia trachomatis L1/1322/p2
KEGG pathway ctrp00250
Organism: Chlamydia trachomatis L1/1322/p2 (Prokaryotes > Bacteria > Chlamydiota > Chlamydia)
Genes are placed on KEGG's reference pathway by orthology. The organism may not use every step.
Class: Metabolism > Amino acid metabolism

Reactions:
- L-Glutamine => D-Glucosamine 6-phosphate. L-Glutamine + D-Fructose 6-phosphate <=> L-Glutamate + D-Glucosamine 6-phosphate (R00768, EC 2.6.1.16). Catalysed by glutamine---fructose-6-phosphate transaminase (isomerizing): L11322_00868.
- L-Aspartate <=> Oxaloacetate. L-Aspartate + 2-Oxoglutarate <=> Oxaloacetate + L-Glutamate (R00355, EC 2.6.1.1). Catalysed by aspartate aminotransferase: L11322_00670.
